# Secondary Metabolites: Isoprenoid Biosynthesis (Nonmevalonate Pathway) (SMP0446594)

Organism: Porphyromonas somerae DSM 23386
Category: Metabolite Pathway / Metabolic
Propagated by homology from SMP0000991

## Summary
The biosynthesis of isoprenoids starts with a D-glyceraldehyde 3-phosphate interacting with a hydrogen ion through a 1-deoxyxylulose-5-phosphate synthase resulting in a carbon dioxide and 1-Deoxy-D-xylulose. The latter compound then interacts with a hydrogen ion through a NADPH driven 1-deoxy-D-xylulose 5-phosphate reductoisomerase resulting in a NADP and a 2-C-methyl-D-erythritol 4-phosphate. The latter compound then interacts with a cytidine triphosphate and a hydrogen ion through a 4-diphosphocytidyl-2C-methyl-D-erythritol synthase resulting in a pyrophosphate and a 4-(cytidine 5'-diphospho)-2-C-methyl-D-erythritol. The latter compound is then phosphorylated through an ATP driven 4-diphosphocytidyl-2-C-methylerythritol kinase resulting in a release of an ADP, a hydrogen ion and a 2-phospho-4-(cytidine 5'-diphospho)-2-C-methyl-D-erythritol. The latter compound then interacts with a 2C-methyl-D-erythritol 2,4-cyclodiphosphate synthase resulting in the release of a 2-C-methyl-D-erythritol-2,4-cyclodiphosphate resulting in the release of a cytidine monophosphate and 2-C-methyl-D-erythritol-2,4-cyclodiphosphate. The latter compound then interacts with a reduced flavodoxin through a 1-hydroxy-2-methyl-2-(E)-butenyl 4-diphosphate synthase resulting in the release of a water molecule, a hydrogen ion, an oxidized flavodoxin and a 1-hydroxy-2-methyl-2-(E)-butenyl 4-diphosphate. The compound 1-hydroxy-2-methyl-2-(E)-butenyl 4-diphosphate can interact with an NADPH,a hydrogen ion through a 1-hydroxy-2-methyl-2-(E)-butenyl 4-diphosphate reductase resulting in a NADP, a water molecule and either a Dimethylallylpyrophosphate or a Isopentenyl pyrophosphate. These two last compounds can be are isomers that can be produced through a isopentenyl diphosphate isomerase. Dimethylallylpyrophosphate interacts with the isopentenyl pyrophosphate through a geranyl diphosphate synthase / farnesyl diphosphate synthase resulting in a pyrophosphate and a geranyl--PP. The latter compound interacts with a Isopentenyl pyrophosphate through a geranyl diphosphate synthase / farnesyl diphosphate synthase resulting in the release of a pyrophosphate and a farnesyl pyrophosphate. The latter compound interacts with isopentenyl pyrophosphate either through a undecaprenyl diphosphate synthase resulting in a release of a pyrophosphate and a di-trans,octa-cis-undecaprenyl diphosphate or through a octaprenyl diphosphate synthase resulting in a pyrophosphate and an octaprenyl diphosphate